ROS detoxification in Acinetobacter baumannii AB 2008 15 52
Subsystem of AGORA2 Acinetobacter baumannii AB 2008 15 52, a genome-scale metabolic model of Acinetobacter baumannii AB 2008 15 52, version 2.01. It holds 3 reactions and 8 genes.

- 2 H+ + 2 superoxide -> Hydrogen peroxide + O2 in the cytosol. Superoxide Dismutase (EC 1.15.1.1), encoded by B753_RS0117135 or B753_RS0107070. KEGG R00275; MetaNetX MNXR104498.
- Hydrogen peroxide + Reduced thioredoxin -> 2 H2O + Oxidized thioredoxin in the cytosol. hydrogen peroxide reductase (thioredoxin) (EC 1.11.1.7), encoded by B753_RS0103365 or B753_RS0115560. MetaNetX MNXR84323.
- 2 Hydrogen peroxide -> 2 H2O + O2 in the cytosol. Hydrogen-Peroxide:Hydrogen-Peroxide Oxidoreductase Ec:1.11.1.6, encoded by B753_RS0101235 or B753_RS0107575 or B753_RS0113155 or B753_RS0112035. MetaNetX MNXR1045.

Genes: B753_RS0117135, B753_RS0107070, B753_RS0103365, B753_RS0115560, B753_RS0101235, B753_RS0107575, B753_RS0113155, B753_RS0112035